One subsystem of Gut microbiome atlas model msp_1168, a genome-scale metabolic model of Peptoniphilus harei (metagenomic species pangenome msp_1168): 15 reactions.
The model file names no subsystems; reactions are grouped by the subsystem or pathway that their identifiers have in BiGG, VMH, KEGG or MetaCyc, so a group may be only a fragment of its pathway.

1. ATP:NAD+ 2'-phosphotransferase, EC 2.7.1.23
   ATP + NAD -> NADP + ADP  (cytosol)

2. ATP:nicotinamide-nucleotide adenylyltransferase, EC 2.7.7.1, 2.7.7.18
   ATP + Nicotinamide ribonucleotide <-> NAD + PPi  (cytosol)

3. L-aspartate oxidase, EC 1.4.3.16
   O2 + L-Aspartate -> H2O2 + H+ + Iminoaspartate  (cytosol)

4. quinolinate synthase, EC 2.5.1.72
   Glycerone-phosphate + Iminoaspartate -> 2 H2O + Phosphate + H+ + Quinolinate  (cytosol)

5. Nicotinate-nucleotide:pyrophosphate phosphoribosyltransferase, EC 2.4.2.19
   CO2 + PPi + Nicotinate ribonucleotide <-> 2 H+ + PRPP + Quinolinate  (cytosol)

6. Nicotinate D-ribonucleotide:pyrophosphate phosphoribosyltransferase, EC 2.4.2.11
   PPi + Nicotinate ribonucleotide <-> H+ + PRPP + Niacin  (cytosol)

7. Nicotinate D-ribonucleoside:orthophosphate ribosyltransferase, EC 2.4.2.1
   Phosphate + Nicotinate D-ribonucleoside <-> Niacin + Ribose 1-phosphate  (cytosol)

8. N-Ribosylnicotinamide:orthophosphate ribosyltransferase, EC 2.4.2.1
   Phosphate + N-Ribosylnicotinamide <-> Nicotinamide + Ribose 1-phosphate  (cytosol)

9. Nicotinamide amidohydrolase, EC 3.5.1.19
   H2O + Nicotinamide -> NH3 + Niacin  (cytosol)

10. Nicotinamide-D-ribonucleotide amidohydrolase, EC 3.5.1.42
   H2O + Nicotinamide ribonucleotide -> NH3 + Nicotinate ribonucleotide  (cytosol)

11. ATP:nicotinamide-nucleotide adenylyltransferase, EC 2.7.7.1, 2.7.7.18
   ATP + Nicotinate ribonucleotide <-> PPi + Deamido-NAD  (cytosol)

12. Deamino-NAD+:ammonia ligase (AMP-forming), EC 6.3.1.5
   ATP + NH3 + Deamido-NAD -> NAD + PPi + AMP  (cytosol)

13. Nicotinate D-ribonucleotide phosphohydrolase, EC 3.1.3.5
   H2O + Nicotinate ribonucleotide -> Phosphate + H+ + Nicotinate D-ribonucleoside  (cytosol)

14. Nicotinamide ribonucleotide phosphohydrolase, EC 3.1.3.5
   H2O + Nicotinamide ribonucleotide -> Phosphate + H+ + N-Ribosylnicotinamide  (cytosol)

15. N-Ribosylnicotinamide ribohydrolase, EC 3.2.2.1
   H2O + N-Ribosylnicotinamide -> H+ + D-Ribose + Nicotinamide  (cytosol)

Subsystem: Nicotinate and nicotinamide metabolism